arachidonate metabolites biosynthesis in an organism or community that the file does not name
Subsystem of rc_C_griseus (natJimenez/eukaryo_methods), a genome-scale metabolic model of an organism or community that the file does not name. It holds 4 reactions and 6 genes.
The model file names no subsystems; reactions are grouped by the subsystem or pathway that their identifiers have in BiGG, VMH, KEGG or MetaCyc, so a group may be only a fragment of its pathway.

reaction | equation | compartment | EC | gene rule | PMID
1.1.1.141_RXN: 1.1.1.141-RXN | prostaglandin E2 + NAD+ <-> 15-dehydro-prostaglandin E2 + NADH + H+ | system | 1.1.1.141 | EGW10429.1 | -
15_OXOPROSTAGLANDIN_13_REDUCTASE_RXN: 15-OXOPROSTAGLANDIN-13-REDUCTASE-RXN | (5Z)-(15S)-11-alpha-hydroxy-9,15-dioxoprostanoate + NAD-P-OR-NOP <-> 15-dehydro-prostaglandin E2 + NADH-P-OR-NOP + H+ | system | 1.3.1.48 | EGW15272.1 or EGW11190.1 or EGW01642.1 | -
MNXR108964: (5Z)-(15S)-11alpha-hydroxy-9,15-dioxoprostanoate:NAD+ delta13-oxidoreductase | 15-dehydro-prostaglandin E2 + NADH + H+ -> (5Z)-(15S)-11-alpha-hydroxy-9,15-dioxoprostanoate + NAD+ | system | 1.3.1.48 | EGW15272.1 or EGW11190.1 or EGW01642.1 | -
RXN_MNXM529: leukotriene-C4 gamma-glutamate hydrolase | leukotriene-C4 + H2O -> leukotriene-D4 + L-glutamate | system | 3.4.19.14 | EGW12148.1 or EGW12149.1 | -

Genes: EGW10429.1, EGW15272.1, EGW11190.1, EGW01642.1, EGW12148.1, EGW12149.1